Cell Envelope Biosynthesis in an organism or community that the file does not name
Subsystem of SRR9206015.asm1 (Gibbons-Lab/2021_microbiome_course_data), a genome-scale metabolic model of an organism or community that the file does not name. It holds 44 reactions and 35 genes.
The model file names no subsystems; reactions are grouped by the subsystem or pathway that their identifiers have in BiGG, VMH, KEGG or MetaCyc, so a group may be only a fragment of its pathway.

1. 3-hydroxyacyl-[acyl-carrier-protein] dehydratase (n-C8:0) (3HAD80), EC 2.3.1.-, 2.3.1.85, 2.3.1.86, 4.2.1.58, 4.2.1.59, 4.2.1.61
   (R)-3-Hydroxyoctanoyl-[acyl-carrier protein] -> H2O + Trans-Oct-2-enoyl-[acyl-carrier protein]  (cytosol)
   Genes: k141_2725_7

2. Enoyl-[acyl-carrier-protein] reductase (NADH) (n-C8:0) (EAR80x), EC 2.3.1.-
   H+ + Nicotinamide adenine dinucleotide - reduced + Trans-Oct-2-enoyl-[acyl-carrier protein] -> Nicotinamide adenine dinucleotide + Octanoyl-ACP (n-C8:0ACP)  (cytosol)
   Genes: k141_3462_12

3. Fatty-acyl-ACP hydrolase (FA80ACPHi), EC 3.1.2.21
   H2O + Octanoyl-ACP (n-C8:0ACP) -> Acyl carrier protein + H+ + Octanoate (n-C8:0)  (cytosol)

4. Acyl-[acyl-carrier-protein] synthetase  (n-C14:1) (AACPS2), EC 6.2.1.20
   Acyl carrier protein + ATP + Tetradecenoate (n-C14:1) -> AMP + Diphosphate + Cis-tetradec-7-enoyl-[acyl-carrier protein] (n-C14:1)  (cytosol)
   Genes: k141_1485_2 or k141_2249_26 or (k141_1278_18 and k141_2249_26)

5. Acyl-[acyl-carrier-protein] synthetase  (n-C16:1) (AACPS4)
   Acyl carrier protein + ATP + Hexadecenoate (n-C16:1) -> AMP + Cis-hexadec-9-enoyl-[acyl-carrier protein] (n-C16:1) + Diphosphate  (cytosol)
   Genes: k141_1485_2 or k141_2249_26 or (k141_1278_18 and k141_2249_26)

6. Acyl-[acyl-carrier-protein] synthetase  (n-C12:0) (AACPS7), EC 6.2.1.
   Acyl carrier protein + ATP + Dodecanoate (n-C12:0) -> AMP + Dodecanoyl-ACP (n-C12:0ACP) + Diphosphate  (cytosol)
   Genes: k141_1485_2 or k141_2249_26 or (k141_1278_18 and k141_2249_26)

7. Acyl-[acyl-carrier-protein] synthetase  (n-C8:0) (AACPS9), EC 6.2.1.
   Acyl carrier protein + ATP + Octanoate (n-C8:0) -> AMP + Octanoyl-ACP (n-C8:0ACP) + Diphosphate  (cytosol)
   Genes: k141_1485_2 or k141_2249_26 or (k141_1278_18 and k141_2249_26)

8. D-alanine-D-alanine ligase (reversible) (ALAALAr), EC 6.3.2.4
   2 D-Alanine + ATP <-> ADP + D-Alanyl-D-alanine + H+ + Phosphate  (cytosol)
   Genes: k141_308_60 or k141_3206_78

9. UDP-N-acetylmuramoyl-L-alanyl-D-glutamyl-meso-2,6-diaminopimeloyl-D-alanyl-D-alanine synthetase (UGMDDS), EC 6.3.2.10
   D-Alanyl-D-alanine + ATP + UDP-N-acetylmuramoyl-L-alanyl-D-gamma-glutamyl-meso-2,6-diaminopimelate -> ADP + H+ + Phosphate + UDP-N-acetylmuramoyl-L-alanyl-D-glutamyl-meso-2,6-diaminopimeloyl-D-alanyl-D-alanine  (cytosol)
   Genes: k141_3206_27

10. Phospho-N-acetylmuramoyl-pentapeptide-transferase (meso-2,6-diaminopimelate) (PAPPT3), EC 2.7.8.13
   Undecaprenyl phosphate + UDP-N-acetylmuramoyl-L-alanyl-D-glutamyl-meso-2,6-diaminopimeloyl-D-alanyl-D-alanine -> Undecaprenyl-diphospho-N-acetylmuramoyl-L-alanyl-D-glutamyl-meso-2,6-diaminopimeloyl-D-alanyl-D-alanine + UMP  (cytosol)
   Genes: k141_3574_125

11. UDP-N-acetylglucosamine-N-acetylmuramyl-(pentapeptide)pyrophosphoryl-undecaprenol N-acetylglucosamine transferase (UAGPT3), EC 2.4.1.227
   UDP-N-acetyl-D-glucosamine + Undecaprenyl-diphospho-N-acetylmuramoyl-L-alanyl-D-glutamyl-meso-2,6-diaminopimeloyl-D-alanyl-D-alanine -> H+ + Undecaprenyl-diphospho-N-acetylmuramoyl-(N-acetylglucosamine)-L-ala-D-glu-meso-2,6-diaminopimeloyl-D-ala-D-ala + UDP  (cytosol)
   Genes: k141_3574_128

12. Fatty-acid-CoA ligase (decanoate transport via vectoral Co-A coupling) (FACOAL100t2pp)
   ATP [cytosol] + Coenzyme A [cytosol] + Decanoate (n-C10:0) [periplasm] + H+ [periplasm] -> AMP [cytosol] + Decanoyl-CoA (n-C10:0CoA) [cytosol] + H+ [cytosol] + Diphosphate [cytosol]
   Genes: k141_1485_2 or k141_2885_21 or k141_3206_193 or k141_3650_7

13. Fatty-acid-CoA thioesterase (decanoate) (FACOAE100), EC 3.1.2.2
   Decanoyl-CoA (n-C10:0CoA) + H2O -> Coenzyme A + Decanoate (n-C10:0) + H+  (cytosol)

14. Fatty-acid-CoA ligase (dodecanoate transport via vectoral Co-A coupling) (FACOAL120t2pp)
   ATP [cytosol] + Coenzyme A [cytosol] + Dodecanoate (n-C12:0) [periplasm] + H+ [periplasm] -> AMP [cytosol] + Dodecanoyl-CoA (n-C12:0CoA) [cytosol] + H+ [cytosol] + Diphosphate [cytosol]
   Genes: k141_1485_2 or k141_2885_21 or k141_3206_193 or k141_3650_7

15. Fatty-acid-CoA thioesterase (dodecanoate) (FACOAE120), EC 3.1.2.2
   Dodecanoyl-CoA (n-C12:0CoA) + H2O -> Coenzyme A + Dodecanoate (n-C12:0) + H+  (cytosol)

16. Fatty-acid-CoA ligase (tetradecanoate transport via vectoral Co-A coupling) (FACOAL140t2pp)
   ATP [cytosol] + Coenzyme A [cytosol] + H+ [periplasm] + Tetradecanoate (n-C14:0) [periplasm] -> AMP [cytosol] + H+ [cytosol] + Diphosphate [cytosol] + Tetradecanoyl-CoA (n-C14:0CoA) [cytosol]
   Genes: k141_1485_2 or k141_2885_21 or k141_3206_193 or k141_3650_7

17. Fatty-acid-CoA ligase (tetradecenoate transport via vectoral Co-A coupling) (FACOAL141t2pp)
   ATP [cytosol] + Coenzyme A [cytosol] + H+ [periplasm] + Tetradecenoate (n-C14:1) [periplasm] -> AMP [cytosol] + H+ [cytosol] + Diphosphate [cytosol] + Tetradecenoyl-CoA (n-C14:1CoA) [cytosol]
   Genes: k141_1485_2 or k141_2885_21 or k141_3206_193 or k141_3650_7

18. Fatty-acid-CoA thioesterase (tetradecenoate) (FACOAE141)
   H2O + Tetradecenoyl-CoA (n-C14:1CoA) -> Coenzyme A + H+ + Tetradecenoate (n-C14:1)  (cytosol)

19. Fatty-acid-CoA ligase (hexadecanoate transport via vectoral Co-A coupling) (FACOAL160t2pp)
   ATP [cytosol] + Coenzyme A [cytosol] + H+ [periplasm] + Hexadecanoate (n-C16:0) [periplasm] -> AMP [cytosol] + H+ [cytosol] + Palmitoyl-CoA (n-C16:0CoA) [cytosol] + Diphosphate [cytosol]
   Genes: k141_1485_2 or k141_2885_21 or k141_3206_193 or k141_3650_7

20. Fatty-acid-CoA thioesterase (hexadecanoate) (FACOAE160), EC 3.1.2.2, 3.1.2.22
   H2O + Palmitoyl-CoA (n-C16:0CoA) -> Coenzyme A + H+ + Hexadecanoate (n-C16:0)  (cytosol)

21. Fatty-acid-CoA ligase (hexadecenoate transport via vectoral Co-A coupling) (FACOAL161t2pp)
   ATP [cytosol] + Coenzyme A [cytosol] + H+ [periplasm] + Hexadecenoate (n-C16:1) [periplasm] -> AMP [cytosol] + H+ [cytosol] + Hexadecenoyl-CoA (n-C16:1CoA) [cytosol] + Diphosphate [cytosol]
   Genes: k141_1485_2 or k141_2885_21 or k141_3206_193 or k141_3650_7

22. Fatty-acid-CoA thioesterase (hexadecenoate) (FACOAE161)
   H2O + Hexadecenoyl-CoA (n-C16:1CoA) -> Coenzyme A + H+ + Hexadecenoate (n-C16:1)  (cytosol)

23. Fatty-acid-CoA ligase (octadecanoate transport via vectoral Co-A coupling) (FACOAL180t2pp)
   ATP [cytosol] + Coenzyme A [cytosol] + H+ [periplasm] + Octadecanoate (n-C18:0) [periplasm] -> AMP [cytosol] + H+ [cytosol] + Diphosphate [cytosol] + Stearoyl-CoA (n-C18:0CoA) [cytosol]
   Genes: k141_1485_2 or k141_2885_21 or k141_3206_193 or k141_3650_7

24. Fatty-acid-CoA thioesterase (octadecanoate) (FACOAE180), EC 3.1.2.2
   H2O + Stearoyl-CoA (n-C18:0CoA) -> Coenzyme A + H+ + Octadecanoate (n-C18:0)  (cytosol)

25. Fatty-acid-CoA ligase (octadecenoate transport via vectoral Co-A coupling) (FACOAL181t2pp)
   ATP [cytosol] + Coenzyme A [cytosol] + H+ [periplasm] + Octadecenoate (n-C18:1) [periplasm] -> AMP [cytosol] + H+ [cytosol] + Octadecenoyl-CoA (n-C18:1CoA) [cytosol] + Diphosphate [cytosol]
   Genes: k141_1485_2 or k141_2885_21 or k141_3206_193 or k141_3650_7

26. Fatty-acid-CoA thioesterase (octadecenoate) (FACOAE181)
   H2O + Octadecenoyl-CoA (n-C18:1CoA) -> Coenzyme A + H+ + Octadecenoate (n-C18:1)  (cytosol)

27. Fatty-acid-CoA ligase (hexanoate transport via vectoral Co-A coupling) (FACOAL60t2pp)
   ATP [cytosol] + Coenzyme A [cytosol] + H+ [periplasm] + Hexanoate (n-C6:0) [periplasm] -> AMP [cytosol] + H+ [cytosol] + Hexanoyl-CoA (n-C6:0CoA) [cytosol] + Diphosphate [cytosol]
   Genes: k141_1485_2 or k141_2885_21 or k141_3206_193 or k141_3650_7

28. Fatty-acid-CoA thioesterase (hexanoate) (FACOAE60)
   H2O + Hexanoyl-CoA (n-C6:0CoA) -> Coenzyme A + H+ + Hexanoate (n-C6:0)  (cytosol)

29. Fatty-acid-CoA ligase (octanoate transport via vectoral Co-A coupling) (FACOAL80t2pp)
   ATP [cytosol] + Coenzyme A [cytosol] + H+ [periplasm] + Octanoate (n-C8:0) [periplasm] -> AMP [cytosol] + H+ [cytosol] + Octanoyl-CoA (n-C8:0CoA) [cytosol] + Diphosphate [cytosol]
   Genes: k141_1485_2 or k141_2885_21 or k141_3206_193 or k141_3650_7

30. Glucosamine-1-phosphate N-acetyltransferase (G1PACT), EC 2.3.1.157, 2.3.1.4
   Acetyl-CoA + D-Glucosamine 1-phosphate -> N-Acetyl-D-glucosamine 1-phosphate + Coenzyme A + H+  (cytosol)
   Genes: k141_2820_55 or k141_3088_3 or k141_308_49 or k141_382_89

31. UDP-N-acetylglucosamine diphosphorylase (UAGDP), EC 2.7.7.23
   N-Acetyl-D-glucosamine 1-phosphate + H+ + UTP -> Diphosphate + UDP-N-acetyl-D-glucosamine  (cytosol)
   Genes: k141_2820_55 or k141_3088_3 or k141_308_49 or k141_382_89

32. UDP-N-acetylglucosamine 1-carboxyvinyltransferase (UAGCVT), EC 2.5.1.7
   Phosphoenolpyruvate + UDP-N-acetyl-D-glucosamine -> Phosphate + UDP-N-acetyl-3-O-(1-carboxyvinyl)-D-glucosamine  (cytosol)
   Genes: k141_2913_37

33. UDP-N-acetylenolpyruvoylglucosamine reductase (UAPGR), EC 1.3.1.98
   H+ + Nicotinamide adenine dinucleotide phosphate - reduced + UDP-N-acetyl-3-O-(1-carboxyvinyl)-D-glucosamine -> Nicotinamide adenine dinucleotide phosphate + UDP-N-acetylmuramate  (cytosol)
   Genes: k141_1598_17

34. UDP-N-acetylmuramoyl-L-alanine synthetase (UAMAS), EC 6.3.2.8
   L-Alanine + ATP + UDP-N-acetylmuramate -> ADP + H+ + Phosphate + UDP-N-acetylmuramoyl-L-alanine  (cytosol)
   Genes: k141_3574_126 or k141_3574_129

35. UDP-N-acetylmuramoyl-L-alanyl-D-glutamate synthetase (UAMAGS), EC 6.3.2.9
   ATP + D-Glutamate + UDP-N-acetylmuramoyl-L-alanine -> ADP + H+ + Phosphate + UDP-N-acetylmuramoyl-L-alanyl-D-glutamate  (cytosol)
   Genes: k141_3574_126

36. UDP-N-acetylmuramoyl-L-alanyl-D-glutamyl-meso-2,6-diaminopimelate synthetase (UAAGDS), EC 6.3.2.13
   Meso-2,6-Diaminoheptanedioate + ATP + UDP-N-acetylmuramoyl-L-alanyl-D-glutamate -> ADP + H+ + Phosphate + UDP-N-acetylmuramoyl-L-alanyl-D-gamma-glutamyl-meso-2,6-diaminopimelate  (cytosol)
   Genes: k141_3574_124

37. UTP-glucose-1-phosphate uridylyltransferase (irreversible) (GALUi), EC 2.7.7.64, 2.7.7.9
   D-Glucose 1-phosphate + H+ + UTP -> Diphosphate + UDPglucose  (cytosol)
   Genes: k141_2249_37 or k141_2820_55 or k141_3088_12

38. Glutamine-fructose-6-phosphate transaminase (GF6PTA), EC 2.6.1.16
   D-Fructose 6-phosphate + L-Glutamine -> D-Glucosamine 6-phosphate + L-Glutamate  (cytosol)
   Genes: k141_3088_23

39. Phosphoglucosamine mutase (PGAMT), EC 5.4.2.10
   D-Glucosamine 1-phosphate <-> D-Glucosamine 6-phosphate  (cytosol)
   Genes: k141_3055_36 or k141_3462_3

40. Glutamate racemase (GLUR), EC 5.1.1.3
   D-Glutamate <-> L-Glutamate  (cytosol)
   Genes: k141_3206_161

41. Mannose-1-phosphate guanylyltransferase (GDP) (MAN1PT2), EC 2.7.7.22
   GDP + H+ + D-Mannose 1-phosphate -> GDP-D-mannose + Phosphate  (cytosol)
   Genes: k141_2133_85 or k141_2885_20 or k141_2894_1

42. Myo-inositol 1-phosphatase (MI1PP), EC 3.1.3.25
   H2O + 1D-myo-Inositol 1-phosphate -> Myo-Inositol + Phosphate  (cytosol)
   Genes: k141_2757_2 or k141_2885_42

43. Undecaprenyl-diphosphatase (UDCPDP)
   H2O + Undecaprenyl diphosphate -> H+ + Phosphate + Undecaprenyl phosphate  (cytosol)
   Genes: k141_2411_74 or k141_282_7

44. Undecaprenyl-diphosphatase (periplasm) (UDCPDPex)
   H2O + Undecaprenyl diphosphate -> H+ + Phosphate + Undecaprenyl phosphate  (extracellular space)
   Genes: k141_2411_74